Glycerophospholipid metabolism in Bacteroidales bacterium CIM:MAG 858 (metagenomic species pangenome msp_0593)
Subsystem of Gut microbiome atlas model msp_0593, a genome-scale metabolic model of Bacteroidales bacterium CIM:MAG 858 (metagenomic species pangenome msp_0593). It holds 12 reactions.
The model file names no subsystems; reactions are grouped by the subsystem or pathway that their identifiers have in BiGG, VMH, KEGG or MetaCyc, so a group may be only a fragment of its pathway.

- H2O + Glycerophosphocholine -> Glycerol-3-phosphate + Choline in the cytosol. sn-Glycero-3-phosphocholine glycerophosphohydrolase (EC 3.1.4.2, 3.1.4.46), no gene assigned.
- FAD + Glycerol-3-phosphate <-> Glycerone-phosphate + FADH2 in the cytosol. sn-Glycerol-3-phosphate:(acceptor) 2-oxidoreductase (EC 1.1.99.5), no gene assigned.
- NADH + H+ + Glycerone-phosphate -> NAD + Glycerol-3-phosphate in the cytosol. sn-Glycerol-3-phosphate:NAD+ 2-oxidoreductase (EC 1.1.1.8, 1.1.1.94, 1.1.1.261), no gene assigned.
- CTP + Glycerol-3-phosphate <-> PPi + CDPglycerol in the cytosol. CTP:sn-glycerol-3-phosphate cytidylyltransferase (EC 2.7.7.39), no gene assigned.
- Glycerol-3-phosphate + CDP-diacylglycerol -> CMP + Phosphatidylglycerophosphate in the cytosol. CDPdiacylglycerol:sn-glycerol-3-phosphate 3-phosphatidyltransferase (EC 2.7.8.5), no gene assigned.
- H2O + Phosphatidylglycerophosphate -> Phosphate + H+ + Phosphatidylglycerol in the cytosol. Phosphatidylglycerophosphate phosphohydrolase (EC 3.1.3.27), no gene assigned.
- 2 Phosphatidylglycerol <-> Glycerol + Cardiolipin in the cytosol. cardiolipin synthase (EC 2.7.8.-), no gene assigned.
- H2O + Glycerophosphoethanolamine -> Glycerol-3-phosphate + Aminoethanol in the cytosol. sn-Glycero-3-phosphoethanolamine glycerophosphohydrolase (EC 3.1.4.2, 3.1.4.46), no gene assigned.
- CTP + Phosphocholine <-> PPi + CDPcholine in the cytosol. CTP:choline-phosphate cytidylyltransferase (EC 2.7.7.15), no gene assigned.
- CTP + 1,2-diacyl-sn-glycerol 3-phosphate <-> PPi + CDP-diacylglycerol in the cytosol. CTP:phosphatidate cytidyltransferase (EC 2.7.7.41), no gene assigned.
- H+ + ps_BS -> CO2 + Phosphatidylethanolamine in the cytosol. Phsophatidyl-L-serine carboxy-lyase (EC 4.1.1.65), no gene assigned.
- H2O + Phosphatidylethanolamine -> Carboxylic acid + H+ + L-1-Lysophosphatidylethanolamine in the cytosol. Phosphatidylethanolamine 1-acylhydrolase (EC 3.1.1.32), no gene assigned.